Path2Models BMID000000142035: Glutathione metabolism
Organism: Cellulosilyticum lentocellum (strain ATCC 49066 / DSM 5427 / NCIMB 11756 / RHM5)
10 reactions and 9 genes.
The model assigns no subsystems; reactions are grouped by the KEGG pathway of their KEGG reaction, so a group may be only a fragment of its pathway. Arrows are two-way because the pipeline did not curate directions.

- H(+) + 5'-S-methyl-5'-thioadenosine + spermine(4+) <-> spermidine(3+) + S-adenosylmethioninaminium in the intracellular. S-adenosylmethioninamine:spermidine 3-aminopropyltransferase (EC 2.5.1.16, 2.5.1.22), encoded by Clole_1384 or Clole_1552.
- H(+) + spermidine(3+) + 5'-S-methyl-5'-thioadenosine <-> putrescine + S-adenosylmethioninaminium in the intracellular. S-adenosylmethioninamine:putrescine 3-aminopropyltransferase (EC 2.5.1.16), encoded by Clole_1384 or Clole_1552 or MetaCyc_GIWK_1486_MONOMER or MetaCyc_GIWK_1656_MONOMER.
- H(+) + 5'-S-methyl-5'-thioadenosine + aminopropylcadaverine <-> S-adenosylmethioninaminium + cadaverine in the intracellular. S-adenosylmethioninamine:cadaverine 3-aminopropyltransferase (EC 2.5.1.16), encoded by Clole_1384 or Clole_1552.
- H2O + L-cysteinylglycine <-> glycine + L-cysteine zwitterion in the intracellular. L-cysteinylglycine dipeptidase (EC 3.4.11.1, 3.4.11.2, 3.4.11.23, 3.4.13.-, 3.4.13.18, 3.4.13.3), encoded by Clole_3040 or Clole_2070.
- H(+) + L-gamma-glutamyl-L-cysteinate(1-) + ADP + phosphate <-> ATP + L-cysteine zwitterion + L-glutamate in the intracellular. L-glutamate:L-cysteine gamma-ligase (ADP-forming) (EC 6.3.2.2), encoded by Clole_1003 or MetaCyc_GIWK_1076_MONOMER.
- H2O + R-S-Cysteinylglycine <-> S-alkyl-L-cysteine + glycine in the intracellular. R04951 (EC 3.4.11.1, 3.4.11.2, 3.4.11.23, 3.4.13.-), encoded by Clole_3040 or Clole_2070.
- H(+) + glutathione + ADP + phosphate <-> glycine + ATP + L-gamma-glutamyl-L-cysteinate(1-) in the intracellular. gamma-L-glutamyl-L-cysteine:glycine ligase (ADP-forming) (EC 6.3.2.3), encoded by MetaCyc_GIWK_1076_MONOMER.
- CO(2) + 2-oxoglutarate + NADPH <-> NADP(+) + isocitrate(3-) in the intracellular. Isocitrate:NADP+ oxidoreductase (decarboxylating) (EC 1.1.1.42), encoded by Clole_1326.
- H(+) + 6-O-phosphono-D-glucono-1,5-lactone + NADPH <-> NADP(+) + beta-D-glucose 6-phosphate(2-) in the intracellular. D-glucose-6-phosphate:NADP+ 1-oxidoreductase (EC 1.1.1.49), no gene assigned.
- CO(2) + D-ribulose 5-phosphate(2-) + NADPH <-> 6-phosphonatooxy-D-gluconate + NADP(+) in the intracellular. 6-phospho-D-gluconate:NADP+ 2-oxidoreductase (decarboxylating) (EC 1.1.1.-, 1.1.1.44), no gene assigned.

Genes: Clole_1384, Clole_1552, MetaCyc_GIWK_1486_MONOMER, MetaCyc_GIWK_1656_MONOMER, Clole_1003, MetaCyc_GIWK_1076_MONOMER, Clole_3040, Clole_2070, Clole_1326